Cell Envelope Biosynthesis in Helicobacter pylori 26695
Subsystem of Published model iIT341, a genome-scale metabolic model of Helicobacter pylori 26695. It holds 16 reactions and 14 genes.
The model file names no subsystems; reactions are grouped by the subsystem or pathway that their identifiers have in BiGG, VMH, KEGG or MetaCyc, so a group may be only a fragment of its pathway.

1. D-alanine-D-alanine ligase (reversible) (ALAALAr), EC 6.3.2.4
   2 D-Alanine + ATP <-> ADP + D-Alanyl-D-alanine + H+ + Phosphate  (cytosol)
   Genes: HP0738

2. UDP-N-acetylmuramoyl-L-alanyl-D-glutamyl-meso-2,6-diaminopimeloyl-D-alanyl-D-alanine synthetase (UGMDDS), EC 6.3.2.10
   D-Alanyl-D-alanine + ATP + UDP-N-acetylmuramoyl-L-alanyl-D-gamma-glutamyl-meso-2,6-diaminopimelate -> ADP + H+ + Phosphate + UDP-N-acetylmuramoyl-L-alanyl-D-glutamyl-meso-2,6-diaminopimeloyl-D-alanyl-D-alanine  (cytosol)
   Genes: HP0740

3. phospho-N-acetylmuramoyl-pentapeptide-transferase (meso-2,6-diaminopimelate) (PAPPT3), EC 2.7.8.13
   Undecaprenyl phosphate + UDP-N-acetylmuramoyl-L-alanyl-D-glutamyl-meso-2,6-diaminopimeloyl-D-alanyl-D-alanine -> Undecaprenyl-diphospho-N-acetylmuramoyl-L-alanyl-D-glutamyl-meso-2,6-diaminopimeloyl-D-alanyl-D-alanine + UMP  (cytosol)
   Genes: HP0493

4. UDP-N-acetylglucosamine-N-acetylmuramyl-(pentapeptide)pyrophosphoryl-undecaprenol N-acetylglucosamine transferase (UAGPT3), EC 2.4.1.227
   UDP-N-acetyl-D-glucosamine + Undecaprenyl-diphospho-N-acetylmuramoyl-L-alanyl-D-glutamyl-meso-2,6-diaminopimeloyl-D-alanyl-D-alanine -> H+ + Undecaprenyl-diphospho-N-acetylmuramoyl-(N-acetylglucosamine)-L-ala-D-glu-meso-2,6-diaminopimeloyl-D-ala-D-ala + UDP  (cytosol)
   Genes: HP1155

5. glucosamine-1-phosphate N-acetyltransferase (G1PACT), EC 2.3.1.157, 2.3.1.4
   Acetyl-CoA + D-Glucosamine 1-phosphate -> N-Acetyl-D-glucosamine 1-phosphate + CoA + H+  (cytosol)
   Genes: HP0683

6. UDP-N-acetylglucosamine diphosphorylase (UAGDP), EC 2.7.7.23
   N-Acetyl-D-glucosamine 1-phosphate + H+ + UTP -> Diphosphate + UDP-N-acetyl-D-glucosamine  (cytosol)
   Genes: HP0683

7. UDP-N-acetylglucosamine 1-carboxyvinyltransferase (UAGCVT), EC 2.5.1.7
   Phosphoenolpyruvate + UDP-N-acetyl-D-glucosamine -> Phosphate + UDP-N-acetyl-3-O-(1-carboxyvinyl)-D-glucosamine  (cytosol)
   Genes: HP0648

8. UDP-N-acetylenolpyruvoylglucosamine reductase (UAPGR), EC 1.3.1.98
   H+ + NADPH + UDP-N-acetyl-3-O-(1-carboxyvinyl)-D-glucosamine -> NADP+ + UDP-N-acetylmuramate  (cytosol)
   Genes: HP1418

9. UDP-N-acetylmuramoyl-L-alanine synthetase (UAMAS), EC 6.3.2.8
   L-Alanine + ATP + UDP-N-acetylmuramate -> ADP + H+ + Phosphate + UDP-N-acetylmuramoyl-L-alanine  (cytosol)
   Genes: HP0623

10. UDP-N-acetylmuramoyl-L-alanyl-D-glutamate synthetase (UAMAGS), EC 6.3.2.9
   ATP + D-Glutamate + UDP-N-acetylmuramoyl-L-alanine -> ADP + H+ + Phosphate + UDP-N-acetylmuramoyl-L-alanyl-D-glutamate  (cytosol)
   Genes: HP0494

11. UDP-N-acetylmuramoyl-L-alanyl-D-glutamyl-meso-2,6-diaminopimelate synthetase (UAAGDS), EC 6.3.2.13
   meso-2,6-Diaminoheptanedioate + ATP + UDP-N-acetylmuramoyl-L-alanyl-D-glutamate -> ADP + H+ + Phosphate + UDP-N-acetylmuramoyl-L-alanyl-D-gamma-glutamyl-meso-2,6-diaminopimelate  (cytosol)
   Genes: HP1494

12. glutamine-fructose-6-phosphate transaminase (GF6PTA), EC 2.6.1.16
   D-Fructose 6-phosphate + L-Glutamine -> D-Glucosamine 6-phosphate + L-Glutamate  (cytosol)
   Genes: HP1532

13. phosphoglucosamine mutase (PGAMT), EC 5.4.2.10
   D-Glucosamine 1-phosphate <-> D-Glucosamine 6-phosphate  (cytosol)
   Genes: HP0075

14. glutamate racemase (GLUR), EC 5.1.1.3
   D-Glutamate <-> L-Glutamate  (cytosol)
   Genes: HP0549

15. GDP-D-mannose dehydratase (GMAND), EC 4.2.1.47
   GDP-D-mannose -> GDP-4-dehydro-6-deoxy-D-mannose + H2O  (cytosol)
   Genes: HP0044

16. undecaprenyl-diphosphatase (UDCPDP)
   H2O + Undecaprenyl diphosphate -> H+ + Phosphate + Undecaprenyl phosphate  (cytosol)